A KEGG organism pathway
Organism: Alteromonas sp. D210916BOD_24 (Prokaryotes > Bacteria > other Gammaproteobacteria > Alteromonas)
Genes are placed on KEGG's reference pathway by orthology. The organism may not use every step.
Only part of this genome's gene assignments is listed here.

Reactions
Crotonoyl-CoA => (S)-3-Hydroxybutanoyl-CoA. (S)-3-Hydroxybutanoyl-CoA <=> Crotonoyl-CoA + H2O (R03026, EC 4.2.1.17). Catalysed by 3-hydroxyacyl-CoA dehydrogenase / enoyl-CoA hydratase / 3-hydroxybutyryl-CoA epimerase: fadJ (D210916_21000); 3-hydroxyacyl-CoA dehydrogenase / enoyl-CoA hydratase / 3-hydroxybutyryl-CoA epimerase / enoyl-CoA isomerase: fadB (D210916_02400).
(S)-3-Hydroxybutanoyl-CoA <=> Acetoacetyl-CoA. (S)-3-Hydroxybutanoyl-CoA + NAD+ <=> Acetoacetyl-CoA + NADH + H+ (R01975, EC 1.1.1.35). Catalysed by 3-hydroxyacyl-CoA dehydrogenase / enoyl-CoA hydratase / 3-hydroxybutyryl-CoA epimerase: fadJ; 3-hydroxyacyl-CoA dehydrogenase / enoyl-CoA hydratase / 3-hydroxybutyryl-CoA epimerase / enoyl-CoA isomerase: fadB.
Acetoacetyl-CoA => Acetyl-CoA. 2 Acetyl-CoA <=> CoA + Acetoacetyl-CoA (R00238, EC 2.3.1.9). Catalysed by acetyl-CoA C-acetyltransferase: D210916_17870.
[Dihydrolipoyllysine-residue succinyltransferase] S-glutaryldihydrolipoyllysine => Glutaryl-CoA. Glutaryl-CoA + Enzyme N6-(dihydrolipoyl)lysine <=> CoA + [Dihydrolipoyllysine-residue succinyltransferase] S-glutaryldihydrolipoyllysine (R02571, EC 2.3.1.61). Catalysed by 2-oxoglutarate dehydrogenase E2 component (dihydrolipoamide succinyltransferase): odhB (D210916_14250).
Enzyme N6-(dihydrolipoyl)lysine => Enzyme N6-(lipoyl)lysine. Enzyme N6-(dihydrolipoyl)lysine + NAD+ <=> Enzyme N6-(lipoyl)lysine + NADH + H+ (R07618, EC 1.8.1.4). Catalysed by dihydrolipoyl dehydrogenase: lpdA (D210916_06650).

Name of this pathway: Lysine degradation - Alteromonas sp. D210916BOD_24
KEGG pathway altd00310
Class: Metabolism > Amino acid metabolism
